Lysine metabolism in Escherichia coli p0305293 10
Subsystem of AGORA2 Escherichia coli p0305293 10, a genome-scale metabolic model of Escherichia coli p0305293 10, version 2.01. It holds 15 reactions and 11 genes.

1. 4-hydroxy-tetrahydrodipicolinate synthase (4HTHDS)
   L-Aspartate 4-semialdehyde + Pyruvate ⇌ 4-hydroxy-tetrahydrodipicolinate + H2O + H+  (cytosol)
   Genes: 1116098.3.3024.peg

2. 4-hydroxy-tetrahydrodipicolinate reductase (4HTHDR)
   4-hydroxy-tetrahydrodipicolinate + H+ + NADH ⇌ H2O + NAD+ + 2,3,4,5-Tetrahydrodipicolinate  (cytosol)
   Genes: 1116098.3.433.peg

3. tetrahydrodipicolinate succinylase (THDPS), EC 2.3.1.117
   H2O + Succinyl-CoA + 2,3,4,5-Tetrahydrodipicolinate → CoA + N-Succinyl-2-L-amino-6-oxoheptanedioate  (cytosol)
   Genes: 1116098.3.572.peg

4. succinyldiaminopimelate transaminase (SDPTA), EC 2.6.1.17
   2-Oxoglutarate + N-Succinyl-LL-2,6-diaminoheptanedioate ⇌ L-glutamate + N-Succinyl-2-L-amino-6-oxoheptanedioate  (cytosol)
   Genes: 1116098.3.3962_8.peg

5. 5-aminopentanoate:2-oxoglutarate aminotransferase (APTNAT), EC 2.6.1.48
   5-Aminopentanoate + 2-Oxoglutarate ⇌ L-glutamate + 5-Oxopentanoate  (cytosol)

6. glutarate-semialdehyde:NAD+ oxidoreductase (OXPTNDH), EC 1.2.1.20
   H2O + NAD+ + 5-Oxopentanoate ⇌ Glutarate + 2 H+ + NADH  (cytosol)

7. glutaryl-CoA synthetase (GLCOAS), EC 6.2.1.6
   ATP + CoA + Glutarate → ADP + glutaryl-CoA(5-) + phosphate  (cytosol)

8. N-acetyl-L,L-diaminopimelate deacetylase (DAPDA), EC 3.5.1.47
   H2O + N6-Acetyl-LL-2,6-diaminoheptanedioate ⇌ LL-2,6-Diaminoheptanedioate + Acetate  (cytosol)
   Genes: 1116098.3.4447_17.peg

9. diaminopimelate epimerase (DAPE), EC 5.1.1.7
   LL-2,6-Diaminoheptanedioate ⇌ meso-2,6-Diaminoheptanedioate  (cytosol)
   Genes: ECP030529310_RS03310

10. diaminopimelate decarboxylase (DAPDC), EC 4.1.1.20
   meso-2,6-Diaminoheptanedioate + H+ → CO2 + L-lysine  (cytosol)
   Genes: 1116098.3.2728_21.peg

11. Lysine 2,3-aminomutase (EC 5.4.3.2) (LYSAM)
   L-lysine ⇌ (3S)-3,6-Diaminohexanoate  (cytosol)
   Genes: ECP030529310_RS01675

12. lysine decarboxylase (LYSDC), EC 4.1.1.18
   H+ + L-lysine → 1,5-Diaminopentane + CO2  (cytosol)
   Genes: ECP030529310_RS01755 or ECP030529310_RS21230

13. Cadaverine aminotranferase (DAPAT)
   1,5-Diaminopentane + 2-Oxoglutarate → L-glutamate + H2O + H+ + Piperideine  (cytosol)

14. Piperideine dehydrogenase (PPRDNDH), EC 1.5.1
   2 H2O + NAD+ + Piperideine → 5-Aminopentanoate + H+ + NADH  (cytosol)

15. succinyl-diaminopimelate desuccinylase (SDPDS), EC 3.5.1.18
   H2O + N-Succinyl-LL-2,6-diaminoheptanedioate → LL-2,6-Diaminoheptanedioate + Succinate  (cytosol)
   Genes: 1116098.3.3015.peg